SRR9221909.asm1 (Gibbons-Lab/2021_microbiome_course_data): Pyrimidine metabolism
Organism: an organism or community that the file does not name
8 reactions and 7 genes.
The model file names no subsystems; reactions are grouped by the subsystem or pathway that their identifiers have in BiGG, VMH, KEGG or MetaCyc, so a group may be only a fragment of its pathway.

1. DCMP deaminase (DCMPDA), EC 3.5.4.12
   DCMP + H2O + H+ => DUMP + Ammonium  (cytosol)
   Genes: k79_113_18 or k79_16_8 or k79_45_7
   Rhea 22924, 22925; KEGG R01663; MetaNetX MNXR97185

2. DCTP deaminase (DCTPD2), EC 3.5.4.13
   CTP + H2O + H+ => Ammonium + UTP  (cytosol)
   Rhea 30335, 30336; KEGG R00568; MetaNetX MNXR97202

3. RNTR4_2
   Reduced FMN + UTP => DUTP + FMN C17H19N4O9P + H2O  (cytosol)
   Genes: k79_37_35

4. Pyrimidine-nucleoside phosphorylase (cytosine) (PYNP1), EC 2.4.2.2
   Cytosine + Alpha-D-Ribose 1-phosphate <=> Cytidine + Phosphate  (cytosol)
   Genes: k79_106_48
   KEGG R02296; MetaNetX MNXR103376

5. ITP:cytidine 5'-phosphotransferase (ITCY), EC 2.7.1.48
   Cytidine + ITP => CMP + H+ + IDP  (cytosol)
   Genes: k79_54_55
   KEGG R00962; MetaNetX MNXR100885

6. Pyruvate kinase(5) (PYK5), EC 2.7.1.40
   H+ + IDP + Phosphoenolpyruvate => ITP + Pyruvate  (cytosol)
   Genes: k79_114_83
   KEGG R00724; MetaNetX MNXR103374

7. Uridine kinase (ITP:Uridine) (URIK3), EC 2.7.1.48
   ITP + Uridine => H+ + IDP + UMP  (cytosol)
   Genes: k79_54_55
   KEGG R00970; MetaNetX MNXR105164

8. RNTR3_2
   CTP + Reduced FMN => DCTP + FMN C17H19N4O9P + H2O  (cytosol)
   Genes: k79_37_35